One subsystem of Path2Models BMID000000140709, a genome-scale metabolic model of Ochrobactrum anthropi (strain ATCC 49188 / DSM 6882 / NCTC 12168): 5 reactions and 11 genes.
The model assigns no subsystems; reactions are grouped by the KEGG pathway of their KEGG reaction, so a group may be only a fragment of its pathway. Arrows are two-way because the pipeline did not curate directions.

1. L-Phenylalanine:2-oxoglutarate aminotransferase, EC 2.6.1.1, 2.6.1.24, 2.6.1.42, 2.6.1.5, 2.6.1.57, 2.6.1.58, 2.6.1.60, 2.6.1.7, 2.6.1.9
   2-oxoglutarate + L-phenylalanine <-> keto-phenylpyruvate + L-glutamate  (intracellular)
   Genes: Oant_0993 or Oant_2648 or Oant_3575 or Oant_1672 or Oant_4025 or MetaCyc_GJIT_3543_MONOMER or MetaCyc_GJIT_417_MONOMER or MetaCyc_GJIT_1699_MONOMER
   KEGG R00694

2. L-phenylalanine:pyruvate aminotransferase, EC 2.6.1.58
   pyruvate + L-phenylalanine <-> keto-phenylpyruvate + L-alanine zwitterion  (intracellular)
   Genes: Oant_0993 or Oant_1672 or Oant_2648 or Oant_3575 or Oant_4025
   KEGG R00692

3. L-Lysine:NAD+ 6-oxidoreductase (deaminating), EC 1.4.1.18
   H2O + L-lysinium(1+) + NAD(+) <-> H(+) + NADH(2-) + NH4(+) + allysine zwitterion  (intracellular)
   Genes: MetaCyc_GJIT_3776_MONOMER
   KEGG R00446

4. (S)-2-Amino-6-oxohexanoate hydro-lyase (spontaneous), EC 1.4.1.18
   H(+) + H2O + L-1-piperideine-6-carboxylate <-> allysine zwitterion  (intracellular)
   KEGG R02317

5. putrescine:putrescine 4-aminobutyltransferase (ammonia-forming), EC 2.5.1.44
   NH4(+) + sym-homospermidinium(3+) <-> 2 putrescine  (intracellular)
   Genes: Oant_4263 or MetaCyc_GJIT_4335_MONOMER
   KEGG R00018

Genes: Oant_0993, Oant_2648, Oant_3575, Oant_1672, Oant_4025, MetaCyc_GJIT_3543_MONOMER, MetaCyc_GJIT_417_MONOMER, MetaCyc_GJIT_1699_MONOMER, Oant_4263, MetaCyc_GJIT_4335_MONOMER, MetaCyc_GJIT_3776_MONOMER

Subsystem: Tropane, piperidine and pyridine alkaloid biosynthesis